S89_minglc_871_04-11-2021 (andreas-wagner-uzh/community-assembly-2022): Sulfur metabolism
Organism: an organism or community that the file does not name
5 reactions.
The model file names no subsystems; reactions are grouped by the subsystem or pathway that their identifiers have in BiGG, VMH, KEGG or MetaCyc, so a group may be only a fragment of its pathway.

1. L-Homocysteine hydrogen-sulfide-lyase (deaminating)
   H2O + Homocysteine <-> NH3 + 2-Oxobutyrate + H2S  (cytosol)

2. 3'-Phospho-5'-adenylyl sulfate 3'(2')-phosphohydrolase
   H2O + 3-phosphoadenylylsulfate -> Phosphate + APS  (cytosol)

3. Adenylylsulfate sulfohydrolase
   H2O + APS -> AMP + Sulfate  (cytosol)

4. Sulfite:oxygen oxidoreductase
   H2O2 + Sulfate -> H2O + O2 + Sulfite  (cytosol)

5. Sulfur:oxygen oxidoreductase
   H2O + O2 + S <-> Sulfite  (cytosol)